# Two-component system - Synechococcus sp. SynAce01
KEGG pathway syny02020
Organism: Synechococcus sp. SynAce01 (Prokaryotes > Bacteria > Cyanobacteriota > Synechococcus)
Genes are placed on KEGG's reference pathway by orthology. The organism may not use every step.
Class: Environmental Information Processing > Signal transduction

[Interactions and regulation (reference wiring, genes placed by orthology)]
  Nickel is linked to BM449_01450 [nrsS] (relation type not given).
  BM449_01450 [nrsS] activates BM449_01445 [nrsR] by phosphorylation.
  BM449_01445 [nrsR] induces expression of BM449_01440 [nrsB].
  BM449_02365 [sasA] activates BM449_04330 [rpaA]/BM449_05085 [rpaA] by phosphorylation.

[Genes]
  BM449_08205: DNA-binding response regulator [K07657]
  BM449_08195: phosphate ABC transporter substrate-binding protein PstS [K02040]
  BM449_08245: phosphate ABC transporter substrate-binding protein PstS [K02040]
  ompR (BM449_02625): two-component system response regulator OmpR [K07659]
  BM449_03025: heme A synthase [K02259; EC 1.17.99.9]
  BM449_00005: chromosomal replication initiation protein DnaA [K02313]
  BM449_01450: hypothetical protein [K11328; EC 2.7.13.3]
  BM449_01445: DNA-binding response regulator [K11330]
  BM449_01440: hypothetical protein [K11327]
  BM449_03960: metal ABC transporter substrate-binding protein [K11601]
  BM449_03955: manganese transporter [K11603; EC 7.2.2.5]
  BM449_03950: hypothetical protein [K11602]
  BM449_10095: PAS domain-containing sensor histidine kinase [K07769; EC 2.7.13.3]
  BM449_02365: ATPase [K08479; EC 2.7.13.3]
  BM449_04330: DNA-binding response regulator [K10697]
  BM449_05085: DNA-binding response regulator [K10697]
  BM449_04360: DNA-binding response regulator [K11329]
  BM449_10965: D-alanyl-D-alanine dipeptidase [K08641; EC 3.4.13.22]
  BM449_10990: carboxypeptidase [K07260; EC 3.4.17.14]
  BM449_03565: malic enzyme [K00027; EC 1.1.1.38]
  BM449_00735: fatty acid desaturase [K10255; EC 1.14.19.23, 1.14.19.45]
  BM449_11890: fatty acid desaturase [K10255; EC 1.14.19.23, 1.14.19.45]
  BM449_12115: transcriptional regulator [K04751]
  BM449_10440: transcriptional regulator [K04751]
  BM449_02125: glutamine synthetase type III [K01915; EC 6.3.1.2]
  BM449_05000: type III glutamate--ammonia ligase [K01915; EC 6.3.1.2]
  BM449_10860: type I glutamate--ammonia ligase [K01915; EC 6.3.1.2]
  BM449_05160: cyanobacterial phytochrome A [K11354; EC 2.7.13.3]
  BM449_01025: cytochrome ubiquinol oxidase subunit I [K00425; EC 7.1.1.7]
  BM449_01020: cytochrome d ubiquinol oxidase subunit II [K00426; EC 7.1.1.7]
  BM449_08875: protein tyrosine phosphatase [K25307; EC 3.1.3.48]
  BM449_03175: UDP-N-acetylglucosamine 2-epimerase [K01791; EC 5.1.3.14]
